One subsystem of mitoMAP (BondonMickael/M_xanthus-E_coli-Predation), a genome-scale metabolic model of Mus musculus: 5 reactions.

1. ETOHt ethanol reversible transport
   Ethanol [external] -> Ethanol [cytosol]

2. BUTt2r Butyrate transport via proton symport, reversible
   H [external] + Butanoic acid [external] <-> H [cytosol] + Butanoic acid [cytosol]

3. GLYCt glycerol transport via channel
   Glycerol [cytosol] <-> Glycerol [external]

4. r0942 Creatine storage
   Creatine [cytosol] -> Creatine [external]

5. r0942b mitoMap Phosphocreatine storage
   Phosphocreatine [cytosol] -> Phosphocreatine [external]

Subsystem: Boundary conditions - alternative fuels